adenosine nucleotides degradation II in Hyphomicrobium nitrativorans
Subsystem of Hyphomicrobium-nitrativorans (paromita98/RECONSTRUCTION-OF-GENOME-SCALE-METABOLIC-MODEL), a genome-scale metabolic model of Hyphomicrobium nitrativorans. It holds 13 reactions.

1. Adenosine aminohydrolase, EC 3.5.4.4
   H+ + H2O + Adenosine → NH3 + Inosine  (cytosol)
   KEGG R01560; MetaNetX MNXR95432

2. inosine:phosphate alpha-D-ribosyltransferase, EC 2.4.2.1
   Phosphate + Inosine ⇌ Ribose 1-phosphate + HYXN  (cytosol)
   KEGG R01863; MetaNetX MNXR103347

3. Deoxyinosine:orthophosphate ribosyltransferase, EC 2.4.2.1
   Phosphate + Deoxyinosine ⇌ HYXN + deoxyribose-1-phosphate  (cytosol)
   KEGG R02748; MetaNetX MNXR103348

4. Deoxyguanosine:orthophosphate ribosyltransferase, EC 2.4.2.1
   Phosphate + Deoxyguanosine ⇌ Guanine + deoxyribose-1-phosphate  (cytosol)
   KEGG R01969; MetaNetX MNXR103346

5. guanosine:phosphate alpha-D-ribosyltransferase, EC 2.4.2.1
   Phosphate + Guanosine ⇌ Ribose 1-phosphate + Guanine  (cytosol)
   KEGG R02147; MetaNetX MNXR103345

6. Adenosine:phosphate alpha-D-ribosyltransferase, EC 2.4.2.1
   Phosphate + Adenosine ⇌ Adenine + Ribose 1-phosphate  (cytosol)
   KEGG R01561; MetaNetX MNXR103343

7. Deoxyadenosine:orthophosphate ribosyltransferase, EC 2.4.2.1
   Phosphate + Deoxyadenosine ⇌ Adenine + deoxyribose-1-phosphate  (cytosol)
   KEGG R02557; MetaNetX MNXR103344

8. deoxyuridine:orthophosphate 2-deoxy-D-ribosyltransferase, EC 2.4.2.1
   Phosphate + Deoxyuridine ⇌ Uracil + deoxyribose-1-phosphate  (cytosol)
   KEGG R02484; MetaNetX MNXR97818

9. purine-nucleoside:phosphate ribosyltransferase, EC 2.4.2.1
   Phosphate + Nebularine ⇌ Ribose 1-phosphate + Purine  (cytosol)
   KEGG R08368; MetaNetX MNXR103350

10. N-Ribosylnicotinamide:orthophosphate ribosyltransferase, EC 2.4.2.1
   Phosphate + N-Ribosylnicotinamide → H+ + Ribose 1-phosphate + Nicotinamide  (cytosol)
   KEGG R02294; MetaNetX MNXR103048

11. Nicotinate D-ribonucleoside:orthophosphate ribosyltransferase, EC 2.4.2.1
   Phosphate + Nicotinate D-ribonucleoside → H+ + Ribose 1-phosphate + Niacin  (cytosol)
   KEGG R02295; MetaNetX MNXR102011

12. Xanthosine:orthophosphate ribosyltransferase, EC 2.4.2.1
   Phosphate + Xanthosine → Ribose 1-phosphate + XAN  (cytosol)
   KEGG R02297; MetaNetX MNXR103349

13. Deoxyadenosine aminohydrolase, EC 3.5.4.4
   H+ + H2O + Deoxyadenosine → NH3 + Deoxyinosine  (cytosol)
   KEGG R02556; MetaNetX MNXR97076